Pentose phosphate pathway in Listeria monocytogenes serotype 4b str. 10-0809
Subsystem of 1196162.3 (emmamglass/PATHGENN), a genome-scale metabolic model of Listeria monocytogenes serotype 4b str. 10-0809. It holds 19 reactions and 44 genes.
The model file names no subsystems; reactions are grouped by the subsystem or pathway that their identifiers have in BiGG, VMH, KEGG or MetaCyc, so a group may be only a fragment of its pathway.
Gene identifiers with a prefix, such as caer:CSV91_07250, appear to be sequence matches in KEGG and can belong to other species.

- Glycerate + ATP ⇌ ADP + 2-Phospho-D-glycerate + H+ in the cytosol. ATP:(R)-glycerate 2-phosphotransferase (EC 2.7.1.-, 2.7.1.165, 2.7.1.31), encoded by caer:CSV91_07250 or lmf:LMOf2365_2823 or lmf:LMOf2365_2723.
- D-Ribose + ATP ⇌ ADP + H+ + ribose-5-phosphate in the cytosol. Ribokinase (EC 2.7.1.15), encoded by pvl:AOB99_08105 or mbj:KQ51_01759 or sera:Ser39006_001455.
- ribose-5-phosphate ⇌ D-Ribulose5-phosphate in the cytosol. 5-phosphoribose isomerase (EC 5.3.1.6), encoded by lmf:LMOf2365_0996 or twi:Thewi_0157 or lmf:LMOf2365_0527 or lmf:LMOf2365_0365 or lmt:LMRG_02207 or lmf:LMOf2365_2654.
- D-Ribulose5-phosphate ⇌ D-Xylulose5-phosphate in the cytosol. Erythrose-4-Phosphate Epimerase (EC 5.1.3.1), encoded by lmf:LMOf2365_2641 or cml:BN424_1535 or lmf:LMOf2365_0534 or lmf:LMOf2365_0528 or lmf:LMOf2365_1846 or lmf:LMOf2365_2639.
- D-Xylulose5-phosphate + alpha-D-Ribose 5-phosphate ⇌ Glyceraldehyde3-phosphate + Sedoheptulose7-phosphate in the cytosol. Transketolase (EC 2.2.1.1), encoded by apv:Apar_0129 or lmf:LMOf2365_1054 or lmf:LMOf2365_2640 or lmf:LMOf2365_0362 or lmf:LMOf2365_1053 or lmf:LMOf2365_1323.
- Sedoheptulose7-phosphate + Glyceraldehyde3-phosphate ⇌ D-fructose-6-phosphate + D-Erythrose4-phosphate in the cytosol. Transaldolase (EC 2.2.1.2), encoded by carn:FPV25_01390 or vpi:BW732_05545 or lmo:lmo0343 or lmf:LMOf2365_2730.
- D-Xylulose5-phosphate + D-Erythrose4-phosphate ⇌ Glyceraldehyde3-phosphate + 6-O-phosphonato-beta-D-fructofuranose in the cytosol. D-Fructose 6-phosphate:D-glyceraldehyde-3-phosphate glycolaldehyde transferase (EC 2.2.1.1), encoded by apv:Apar_0129 or lmf:LMOf2365_1054 or lmf:LMOf2365_2640 or lmf:LMOf2365_0362 or lmf:LMOf2365_1053 or lmf:LMOf2365_1323.
- deoxyribose-5-phosphate ⇌ Acetaldehyde + Glyceraldehyde3-phosphate in the cytosol. 2-Deoxy-D-Ribose-5-Phosphate Acetaldehyde-Lyase (D-Glyceraldehyde-3-Phosphate-Forming) (EC 4.1.2.4), encoded by lmf:LMOf2365_2018.
- 2-Keto-3-deoxy-6-phosphogluconate ⇌ Pyruvate + Glyceraldehyde3-phosphate in the cytosol. 2-Dehydro-3-Deoxy-D-Gluconate-6-Phosphate D-Glyceraldehyde-3-Phosphate-Lyase (EC 4.1.2.-, 4.1.2.14), encoded by lsg:lse_2550.
- D-arabino-6-Phospho-hex-3-ulose ⇌ 6-O-phosphonato-beta-D-fructofuranose in the cytosol. D-Arabino-Hex-3-Ulose-6-Phosphate Isomerase (EC 5.3.1.27), encoded by jeo:JMA_08730 or ciu:G4D55_20120.
- NADP + 6-Phospho-D-gluconate ⇌ NADPH + CO2 + D-Ribulose5-phosphate in the cytosol. Phosphogluconate Dehydrogenase (Decarboxylating) (EC 1.1.1.351, 1.1.1.44), encoded by snu:SPNA45_01674 or lmoq:LM6179_2120 or mkr:MKOR_00050.
- ATP + ribose-5-phosphate ⇌ AMP + H+ + PRPP in the cytosol. 5-phosphoribose pyrophosphorylase (EC 2.7.6.1), encoded by lmt:LMRG_00190 or lmo:lmo0199.
- Ribose 1-phosphate ⇌ alpha-D-Ribose 5-phosphate in the cytosol. Phosphoglucomutase (EC 5.4.2.2, 5.4.2.7), encoded by lmf:LMOf2365_1984 or salx:SALLE_v1c03860 or lmf:LMOf2365_2448.
- deoxyribose-1-phosphate ⇌ deoxyribose-5-phosphate in the cytosol. 2-Deoxy-D-ribose 1-phosphate 1,5-phosphomutase (EC 5.4.2.7), encoded by lmf:LMOf2365_1984.
- deoxyribose-5-phosphate + ADP + H+ ⇌ Thyminose + ATP in the cytosol. Deoxyribokinase (EC 2.7.1.15), encoded by pvl:AOB99_08105 or mbj:KQ51_01759 or sera:Ser39006_001455.
- GLCN + ATP ⇌ 6-Phospho-D-gluconate + ADP + H+ in the cytosol. Gluconokinase (EC 2.7.1.12), encoded by lmf:LMOf2365_2692.
- 6-phospho-D-glucono-1-5-lactone + H2O ⇌ H+ + 6-Phospho-D-gluconate in the cytosol. 6-Phosphogluconolactonase (EC 3.1.1.31), encoded by lmf:LMOf2365_0587.
- NADP + beta-D-Glucose 6-phosphate ⇌ NADPH + H+ + 6-phospho-D-glucono-1-5-lactone in the cytosol. 6-phosphoglucose dehydrogenase (EC 1.1.1.49), encoded by lmf:LMOf2365_2002.
- 2-keto-3-deoxygluconate + ATP ⇌ 2-Dehydro-3-deoxy-D-galactonate 6-phosphate + ADP + H+ in the cytosol. ATP:2-dehydro-3-deoxy-D-gluconate 6-phosphotransferase (EC 2.7.1.45), encoded by sulz:C1J03_17390.